# Bacterial chemotaxis - Klebsiella pneumoniae subsp. rhinoscleromatis SB3432
KEGG pathway kpr02030
Organism: Klebsiella pneumoniae subsp. rhinoscleromatis SB3432 (Prokaryotes > Bacteria > Enterobacteria > Klebsiella)
Derived from the reference map by orthology, which does not show that the pathway is active here.
Class: Cellular Processes > Cell motility

## Interactions and regulation (reference wiring, genes placed by orthology)
* Maltose activates malE.
* D-Ribose activates unnamed protein product.
* D-Galactose activates mglB.
* Dipeptide activates unnamed protein product/dppA.

## Genes
* malE (KPR_0405): highly similar to maltose-binding periplasmic protein from Enterobacter aerogenes (sp|P18815) [K10108]
* unnamed protein product (KPR_0117): highly similar to N-terminal region of D-ribose periplasmic binding protein from Escherichia coli O157:H7 (tr|Q8XAW6) [K10439]
* unnamed protein product (KPR_0470): highly similar to putative periplasmic ribose-binding protein of ABC transport system from Escherichia coli O157:H7 (tr|Q8X5Q6) [K10439]
* unnamed protein product (KPR_3936): highly similar to putative ABC transporter, substrate binding component from Yersinia enterocolitica (tr|A1JTF1) [K10439]
* mglB (KPR_1505): highly similar to D-galactose-binding periplasmic protein from Citrobacter freundii (sp|P23925) [K10540]
* unnamed protein product (KPR_5014): highly similar to periplasmic dipeptide transport protein from Escherichia coli O6 (tr|Q8CVK7) [K12368]
* dppA (KPR_2949): similar to dipeptide transporter, periplasmic-binding component of ABC superfamily from Escherichia coli O17:K52:H18 strain UMN026 - ExPEC (tr|B7NEJ6) [K12368]
